Pyruvate metabolism in Rhodopseudomonas palustris BisB18
Subsystem of EMBL GEMs Rhodopseudomonas palustris BisB18, a genome-scale metabolic model of Rhodopseudomonas palustris BisB18. It holds 14 reactions and 29 genes.
The model file names no subsystems; reactions are grouped by the subsystem or pathway that their identifiers have in BiGG, VMH, KEGG or MetaCyc, so a group may be only a fragment of its pathway.

- Acetate + ATP ⇌ Acetyl phosphate + ADP in the cytosol. Acetate kinase (EC 2.7.2.15), encoded by WP_011470568.1 or WP_011471123.1 or WP_011471648.1 or WP_011474222.1.
- Acetyl-CoA + Phosphate ⇌ Acetyl phosphate + CoA in the cytosol. Phosphotransacetylase (EC 2.3.1.8), encoded by WP_011471312.1 or WP_011471548.1 or WP_011472465.1.
- Acetate + ATP + CoA → Acetyl-CoA + AMP + Diphosphate in the cytosol. Acetyl-CoA synthetase (EC 6.2.1.1), encoded by WP_085978870.1.
- Acetaldehyde + CoA + NAD+ ⇌ Acetyl-CoA + H+ + NADH in the cytosol. Acetaldehyde dehydrogenase (acetylating) (EC 1.2.1.10), encoded by WP_011474884.1.
- Acetyl-CoA + 2 H+ + 2 NADH → CoA + Ethanol + 2 NAD+ in the cytosol. Acetaldehyde dehydrogenase, encoded by WP_011474884.1.
- Ethanol + NAD+ ⇌ Acetaldehyde + H+ + NADH in the cytosol. Alcohol dehydrogenase (ethanol) (EC 1.1.1.71), encoded by WP_011470588.1 or WP_011471500.1 or WP_011471627.1 or WP_011471632.1 or WP_011472758.1 or WP_011474884.1 or WP_041802999.1 or WP_041803180.1.
- Acetaldehyde + H+ + NADH → Ethanol + NAD+ in the cytosol. Alcohol dehydrogenase  reverse rxn  acetaldehyde   ethanol (EC 1.1.1.71), encoded by WP_011471627.1 or WP_011472758.1 or WP_041803180.1.
- Acetate + Succinyl-CoA ⇌ Acetyl-CoA + Succinate in the cytosol. Succinyl-CoA:acetate CoA transferase (EC 2.8.3.18), encoded by WP_011470737.1.
- Acetol + H+ + NADPH → (S)-Propane-1,2-diol + NADP+ in the cytosol. Aldose reductase (acetol), encoded by WP_011471632.1.
- Reduced glutathione + D-Lactaldehyde + NAD+ ⇌ H+ + (R)-S-Lactoylglutathione + NADH in the cytosol. D-Lactaldehyde NAD+ oxidoreductase (glutathione-formylating), encoded by WP_011470588.1 or WP_011471691.1.
- D-Lactate + NAD+ ⇌ H+ + NADH + Pyruvate in the cytosol. D-lactate dehydrogenase (EC 1.1.1.28), encoded by WP_011475033.1.
- CoA + Pyruvate → Acetyl-CoA + Formate in the cytosol. Pyruvate formate lyase (EC 2.3.1.54), encoded by WP_011471549.1 or WP_011473420.1 or (WP_011471550.1 and WP_011473420.1) or (WP_011471631.1 and WP_011471644.1) or (WP_011473420.1 and WP_011473421.1).
- CoA + H+ + Pyruvate + Flavodoxin (oxidized) - obsolete → Acetyl-CoA + CO2 + Flavodoxin (reduced) - obsolete in the cytosol. Pyruvate flavodoxin oxidoreductase (EC 1.2.7.-, 1.2.7.1), encoded by (WP_011473596.1 and WP_011474735.1) or (WP_011473596.1 and WP_085978887.1).
- H+ + Oxaloacetate → CO2 + Pyruvate in the cytosol. Oxaloacetate decarboxylase (EC 4.1.1.3), encoded by WP_011471532.1.